A KEGG organism pathway
Organism: Streptomyces cavourensis (Prokaryotes > Bacteria > Actinomycetota > Streptomyces)
The steps and any description are KEGG's general ones. This genome's genes are matched to them by orthology.

[Reaction sequence 1]
1. ADP => dADP. dADP + Thioredoxin disulfide + H2O <=> Thioredoxin + ADP (R02017, EC 1.17.4.1). Catalysed by ribonucleoside-diphosphate reductase alpha chain: CVT27_23325, CVT27_26280; ribonucleoside-diphosphate reductase beta chain: CVT27_23320.
2. dADP <=> dATP. ATP + dADP <=> ADP + dATP (R01137, EC 2.7.4.6). Catalysed by nucleoside-diphosphate kinase: CVT27_09620.
3. New starting compound: GDP => dGDP. dGDP + Thioredoxin disulfide + H2O <=> GDP + Thioredoxin (R02019, EC 1.17.4.1). Catalysed by ribonucleoside-diphosphate reductase alpha chain: CVT27_23325, CVT27_26280; ribonucleoside-diphosphate reductase beta chain: CVT27_23320.
4. dGDP <=> dGTP. ATP + dGDP <=> ADP + dGTP (R01857, EC 2.7.4.6). Catalysed by nucleoside-diphosphate kinase: CVT27_09620.
5. New starting compound: CDP => dCDP. dCDP + Thioredoxin disulfide + H2O <=> Thioredoxin + CDP (R02024, EC 1.17.4.1). Catalysed by ribonucleoside-diphosphate reductase alpha chain: CVT27_23325, CVT27_26280; ribonucleoside-diphosphate reductase beta chain: CVT27_23320.
6. dCDP <=> dCTP. ATP + dCDP <=> ADP + dCTP (R02326, EC 2.7.4.6). Catalysed by nucleoside-diphosphate kinase: CVT27_09620.
7. New starting compound: UDP <=> dUDP. dUDP + Thioredoxin disulfide + H2O <=> Thioredoxin + UDP (R02018, EC 1.17.4.1). Catalysed by ribonucleoside-diphosphate reductase alpha chain: CVT27_23325, CVT27_26280; ribonucleoside-diphosphate reductase beta chain: CVT27_23320.
8. dUDP <=> dUTP. ATP + dUDP <=> ADP + dUTP (R02331, EC 2.7.4.6). Catalysed by nucleoside-diphosphate kinase: CVT27_09620.

[Reaction sequence 2]
1. UDP <=> dUDP. Reaction R02018 (CVT27_23325, CVT27_26280, CVT27_23320), as in step 7 of reaction sequence 1.
2. dUDP <=> dUTP. Reaction R02331 (CVT27_09620), as in step 8 of reaction sequence 1.
3. dUTP => dUMP. dUTP + H2O <=> dUMP + Diphosphate (R02100, EC 3.6.1.23). Catalysed by dUTP diphosphatase: CVT27_26585.
4. dUMP => dTMP. 5,10-Methylenetetrahydrofolate + dUMP + NADPH + H+ <=> Tetrahydrofolate + dTMP + NADP+ (R06613, EC 2.1.1.148). Catalysed by thymidylate synthase (FAD): CVT27_25945.
5. dTMP => dTDP. ATP + dTMP <=> ADP + dTDP (R02094, EC 2.7.4.9). Catalysed by dTMP kinase: CVT27_14260.
6. dTDP <=> dTTP. ATP + dTDP <=> ADP + dTTP (R02093, EC 2.7.4.6). Catalysed by nucleoside-diphosphate kinase: CVT27_09620.

[Reaction sequence 3]
1. IMP => Xanthosine 5'-phosphate. IMP + NAD+ + H2O <=> Xanthosine 5'-phosphate + NADH + H+ (R01130, EC 1.1.1.205). Catalysed by IMP dehydrogenase: CVT27_21125, CVT27_21130.
2. Xanthosine 5'-phosphate => GMP. ATP + Xanthosine 5'-phosphate + Ammonia <=> AMP + Diphosphate + GMP (R01230, EC 6.3.5.2). Catalysed by GMP synthase (glutamine-hydrolysing): guaA (CVT27_21185). Alternatively: ATP + Xanthosine 5'-phosphate + L-Glutamine + H2O <=> AMP + Diphosphate + GMP + L-Glutamate (R01231, EC 6.3.5.2). Catalysed by GMP synthase (glutamine-hydrolysing): guaA.
3. GMP <=> GDP. ATP + GMP <=> ADP + GDP (R00332, EC 2.7.4.8). Catalysed by guanylate kinase: CVT27_03940, CVT27_14485.
4. GDP <=> GTP. ATP + GDP <=> ADP + GTP (R00330, EC 2.7.4.6). Catalysed by nucleoside-diphosphate kinase: CVT27_09620.

[Reaction sequence 4]
1. UMP <=> UDP. ATP + UMP <=> ADP + UDP (R00158, EC 2.7.4.22). Catalysed by uridylate kinase: CVT27_25540.
2. UDP <=> UTP. ATP + UDP <=> ADP + UTP (R00156, EC 2.7.4.6). Catalysed by nucleoside-diphosphate kinase: CVT27_09620.
3. UTP => CTP. ATP + UTP + Ammonia <=> ADP + Orthophosphate + CTP (R00571, EC 6.3.4.2). Catalysed by CTP synthase: CVT27_05530. Alternatively: ATP + UTP + L-Glutamine + H2O <=> ADP + Orthophosphate + CTP + L-Glutamate (R00573, EC 6.3.4.2). Catalysed by CTP synthase: CVT27_05530.
4. CTP <=> CDP. ATP + CDP <=> ADP + CTP (R00570, EC 2.7.4.6). Catalysed by nucleoside-diphosphate kinase: CVT27_09620.

[Reaction sequence 5 (genes listed for only part of it)]
1. AMP => IMP. Reaction R00181. No gene is listed for this step.
2. IMP => Inosine. IMP + H2O <=> Inosine + Orthophosphate (R01126, EC 3.1.3.5). Catalysed by 5'-nucleotidase: CVT27_17930; 5'-nucleotidase: CVT27_10735.
3. From the substrate of step 1: AMP => Adenosine. AMP + H2O <=> Adenosine + Orthophosphate (R00183, EC 3.1.3.5). Catalysed by 5'-nucleotidase: CVT27_17930; 5'-nucleotidase: CVT27_10735.
4. Adenosine => Inosine. Adenosine + H2O <=> Inosine + Ammonia (R01560, EC 3.5.4.4). Catalysed by adenosine deaminase: CVT27_20530, CVT27_21670, CVT27_31500; purine-nucleoside/S-methyl-5'-thioadenosine phosphorylase / adenosine deaminase: CVT27_07080.
5. Inosine <=> Hypoxanthine. Inosine + Orthophosphate <=> Hypoxanthine + alpha-D-Ribose 1-phosphate (R01863, EC 2.4.2.1). Catalysed by purine-nucleoside phosphorylase: CVT27_21760; purine-nucleoside/S-methyl-5'-thioadenosine phosphorylase / adenosine deaminase: CVT27_07080.
6. Hypoxanthine => Xanthine. Hypoxanthine + NAD+ + H2O <=> Xanthine + NADH + H+ (R01768, EC 1.17.1.4). Catalysed by xanthine dehydrogenase YagR molybdenum-binding subunit: CVT27_00675, CVT27_30835; xanthine dehydrogenase YagS FAD-binding subunit: CVT27_00680, CVT27_30830; xanthine dehydrogenase YagT iron-sulfur-binding subunit: CVT27_00685, CVT27_30825.
7. Xanthine => Urate. Xanthine + NAD+ + H2O <=> Urate + NADH + H+ (R02103, EC 1.17.1.4). Catalysed by xanthine dehydrogenase YagR molybdenum-binding subunit: CVT27_00675, CVT27_30835; xanthine dehydrogenase YagS FAD-binding subunit: CVT27_00680, CVT27_30830; xanthine dehydrogenase YagT iron-sulfur-binding subunit: CVT27_00685, CVT27_30825.

[Reaction sequence 6]
1. IMP => N6-(1,2-Dicarboxyethyl)-AMP. GTP + IMP + L-Aspartate <=> GDP + Orthophosphate + N6-(1,2-Dicarboxyethyl)-AMP (R01135, EC 6.3.4.4). Catalysed by adenylosuccinate synthase: CVT27_14885.
2. N6-(1,2-Dicarboxyethyl)-AMP => AMP. N6-(1,2-Dicarboxyethyl)-AMP <=> Fumarate + AMP (R01083, EC 4.3.2.2). Catalysed by adenylosuccinate lyase: CVT27_03085.
3. AMP <=> ADP. ATP + AMP <=> 2 ADP (R00127, EC 2.7.4.3). Catalysed by adenylate kinase: CVT27_20845.
4. ADP <=> ATP. ATP + NDP <=> ADP + Nucleoside triphosphate (R00331, EC 2.7.4.6). Catalysed by nucleoside-diphosphate kinase: CVT27_09620.

[Reaction sequence 7]
1. GMP => Guanosine. GMP + H2O <=> Guanosine + Orthophosphate (R01227, EC 3.1.3.5). Catalysed by 5'-nucleotidase: CVT27_17930; 5'-nucleotidase: CVT27_10735.
2. Guanosine <=> Guanine. Guanosine + Orthophosphate <=> Guanine + alpha-D-Ribose 1-phosphate (R02147, EC 2.4.2.1). Catalysed by purine-nucleoside phosphorylase: CVT27_21760; purine-nucleoside/S-methyl-5'-thioadenosine phosphorylase / adenosine deaminase: CVT27_07080.
3. Guanine => Xanthine. Guanine + H2O <=> Xanthine + Ammonia (R01676, EC 3.5.4.3). Catalysed by guanine deaminase: CVT27_14870.
4. Xanthine => Urate. Reaction R02103 (CVT27_00675, CVT27_30835, CVT27_00680, CVT27_30830, CVT27_00685, CVT27_30825), as in step 7 of reaction sequence 5.

[Further reactions]
* Adenine <=> AMP. AMP + Diphosphate <=> Adenine + 5-Phospho-alpha-D-ribose 1-diphosphate (R00190, EC 2.4.2.7). Catalysed by adenine phosphoribosyltransferase: CVT27_04120.
* Adenine => Hypoxanthine. Adenine + H2O <=> Hypoxanthine + Ammonia (R01244, EC 3.5.4.2). Catalysed by adenine deaminase: CVT27_09305.
* Hypoxanthine => IMP. IMP + Diphosphate <=> Hypoxanthine + 5-Phospho-alpha-D-ribose 1-diphosphate (R01132, EC 2.4.2.8). Catalysed by hypoxanthine phosphoribosyltransferase: hpt (CVT27_14010).
* GMP => IMP. IMP + Ammonia + NADP+ <=> GMP + NADPH + H+ (R01134, EC 1.7.1.7). Catalysed by GMP reductase: CVT27_03885.
* dGTP => Deoxyguanosine. dGTP + H2O <=> Deoxyguanosine + Triphosphate (R01856, EC 3.1.5.1). Catalysed by dGTPase: CVT27_08885.
* dGMP => Deoxyguanosine. dGMP + H2O <=> Deoxyguanosine + Orthophosphate (R01968, EC 3.1.3.5). Catalysed by 5'-nucleotidase: CVT27_17930; 5'-nucleotidase: CVT27_10735.
* Deoxyguanosine <=> Guanine. Deoxyguanosine + Orthophosphate <=> Guanine + 2-Deoxy-D-ribose 1-phosphate (R01969, EC 2.4.2.1). Catalysed by purine-nucleoside phosphorylase: CVT27_21760.
* Guanine => GMP. GMP + Diphosphate <=> Guanine + 5-Phospho-alpha-D-ribose 1-diphosphate (R01229, EC 2.4.2.8). Catalysed by hypoxanthine phosphoribosyltransferase: hpt.
* dGMP <=> dGDP. ATP + dGMP <=> ADP + dGDP (R02090, EC 2.7.4.8). Catalysed by guanylate kinase: CVT27_03940, CVT27_14485.
* Cytosine => Uracil. Cytosine + H2O <=> Uracil + Ammonia (R00974, EC 3.5.4.1). Catalysed by cytosine/creatinine deaminase: CVT27_20485.
* Uracil => UMP. UMP + Diphosphate <=> Uracil + 5-Phospho-alpha-D-ribose 1-diphosphate (R00966, EC 2.4.2.9). Catalysed by uracil phosphoribosyltransferase: CVT27_10950, CVT27_17180; pyrimidine operon attenuation protein / uracil phosphoribosyltransferase: CVT27_03985.
* UMP => Uridine. UMP + H2O <=> Uridine + Orthophosphate (R00963, EC 3.1.3.5). Catalysed by 5'-nucleotidase: CVT27_17930; 5'-nucleotidase: CVT27_10735.
* Uridine => UMP. ATP + Uridine <=> ADP + UMP (R00964, EC 2.7.1.48). Catalysed by uridine kinase: CVT27_21725.
* Uridine => UMP. GTP + Uridine <=> GDP + UMP (R00968, EC 2.7.1.48). Catalysed by uridine kinase: CVT27_21725.
* CMP => Cytidine. CMP + H2O <=> Cytidine + Orthophosphate (R00511, EC 3.1.3.5). Catalysed by 5'-nucleotidase: CVT27_17930; 5'-nucleotidase: CVT27_10735.
* Cytidine => CMP. ATP + Cytidine <=> ADP + CMP (R00513, EC 2.7.1.48). Catalysed by uridine kinase: CVT27_21725.
* CMP <=> CDP. ATP + CMP <=> ADP + CDP (R00512, EC 2.7.4.25). Catalysed by CMP/dCMP kinase: CVT27_05440.
* Cytidine => CMP. GTP + Cytidine <=> GDP + CMP (R00517, EC 2.7.1.48). Catalysed by uridine kinase: CVT27_21725.
* Cytidine => Uridine. Cytidine + H2O <=> Uridine + Ammonia (R01878, EC 3.5.4.5). Catalysed by cytidine deaminase: CVT27_21615.
* dUMP => dUDP. ATP + dUMP <=> ADP + dUDP (R02098, EC 2.7.4.9). Catalysed by dTMP kinase: CVT27_14260.
* dUMP => Deoxyuridine. dUMP + H2O <=> Deoxyuridine + Orthophosphate (R02102, EC 3.1.3.5). Catalysed by 5'-nucleotidase: CVT27_17930; 5'-nucleotidase: CVT27_10735.
* Deoxyuridine => dUMP. ATP + Deoxyuridine <=> ADP + dUMP (R02099, EC 2.7.1.21). Catalysed by thymidine kinase: CVT27_26505.
* dCMP => Deoxycytidine. dCMP + H2O <=> Deoxycytidine + Orthophosphate (R01664, EC 3.1.3.5). Catalysed by 5'-nucleotidase: CVT27_17930; 5'-nucleotidase: CVT27_10735.
* dCMP <=> dCDP. ATP + dCMP <=> ADP + dCDP (R01665, EC 2.7.4.25). Catalysed by CMP/dCMP kinase: CVT27_05440.
* Deoxycytidine => Deoxyuridine. Deoxycytidine + H2O <=> Deoxyuridine + Ammonia (R02485, EC 3.5.4.5). Catalysed by cytidine deaminase: CVT27_21615.
* dCTP => dUTP. dCTP + H2O <=> dUTP + Ammonia (R02325, EC 3.5.4.13). Catalysed by dCTP deaminase: CVT27_15075.
* dTMP => Thymidine. dTMP + H2O <=> Thymidine + Orthophosphate (R01569, EC 3.1.3.5). Catalysed by 5'-nucleotidase: CVT27_17930; 5'-nucleotidase: CVT27_10735.
* Thymidine => dTMP. ATP + Thymidine <=> ADP + dTMP (R01567, EC 2.7.1.21). Catalysed by thymidine kinase: CVT27_26505.
* Thymidine <=> Thymine. Thymidine + Orthophosphate <=> Thymine + 2-Deoxy-D-ribose 1-phosphate (R01570, EC 2.4.2.4). Catalysed by thymidine phosphorylase: CVT27_21620.
* dTTP => dTMP. dTTP + H2O <=> dTMP + Diphosphate (R11323, EC 3.6.1.-). Catalysed by nucleoside triphosphate pyrophosphatase: CVT27_21795.
* Adenosine <=> AMP. ATP + Adenosine <=> ADP + AMP (R00185, EC 2.7.1.20). Catalysed by adenosine kinase: CVT27_07460.
* Adenosine <=> Adenine. Adenosine + Orthophosphate <=> Adenine + alpha-D-Ribose 1-phosphate (R01561, EC 2.4.2.1). Catalysed by purine-nucleoside phosphorylase: CVT27_21760; purine-nucleoside/S-methyl-5'-thioadenosine phosphorylase / adenosine deaminase: CVT27_07080.
* Xanthine => Xanthosine 5'-phosphate. Xanthosine 5'-phosphate + Diphosphate <=> Xanthine + 5-Phospho-alpha-D-ribose 1-diphosphate (R02142, EC 2.4.2.8). Catalysed by hypoxanthine phosphoribosyltransferase: hpt.
* Xanthosine 5'-phosphate => Xanthosine. Xanthosine 5'-phosphate + H2O <=> Xanthosine + Orthophosphate (R02719, EC 3.1.3.5). Catalysed by 5'-nucleotidase: CVT27_17930; 5'-nucleotidase: CVT27_10735.
* Xanthosine <=> Xanthine. Xanthosine + Orthophosphate <=> Xanthine + alpha-D-Ribose 1-phosphate (R02297, EC 2.4.2.1). Catalysed by purine-nucleoside phosphorylase: CVT27_21760.
* UTP => UMP. UTP + H2O <=> UMP + Diphosphate (R00662, EC 3.6.1.-). Catalysed by nucleoside triphosphate pyrophosphatase: CVT27_21795.
* CTP => CMP. CTP + H2O <=> CMP + Diphosphate (R00515, EC 3.6.1.-). Catalysed by nucleoside triphosphate pyrophosphatase: CVT27_21795.
* XTP => Xanthosine 5'-phosphate. XTP + H2O <=> Xanthosine 5'-phosphate + Diphosphate (R02720, EC 3.6.1.66). Catalysed by XTP/dITP diphosphohydrolase: rdgB (CVT27_11045).
* dIDP <=> dITP. ATP + dIDP <=> ADP + dITP (R03530, EC 2.7.4.6). Catalysed by nucleoside-diphosphate kinase: CVT27_09620.
* dITP => 2'-Deoxyinosine 5'-phosphate. dITP + H2O <=> 2'-Deoxyinosine 5'-phosphate + Diphosphate (R03531, EC 3.6.1.66). Catalysed by XTP/dITP diphosphohydrolase: rdgB.
* 2'-Deoxyinosine 5'-phosphate => Deoxyinosine. 2'-Deoxyinosine 5'-phosphate + H2O <=> Deoxyinosine + Orthophosphate (R12958, EC 3.1.3.5). Catalysed by 5'-nucleotidase: CVT27_17930; 5'-nucleotidase: CVT27_10735.
* Deoxyinosine <=> Hypoxanthine. Deoxyinosine + Orthophosphate <=> Hypoxanthine + 2-Deoxy-D-ribose 1-phosphate (R02748, EC 2.4.2.1). Catalysed by purine-nucleoside phosphorylase: CVT27_21760.
* IDP <=> ITP. ATP + IDP <=> ADP + ITP (R00722, EC 2.7.4.6). Catalysed by nucleoside-diphosphate kinase: CVT27_09620.
* dAMP <=> dADP. ATP + dAMP <=> ADP + dADP (R01547, EC 2.7.4.3). Catalysed by adenylate kinase: CVT27_20845.
* dAMP => Deoxyadenosine. dAMP + H2O <=> Deoxyadenosine + Orthophosphate (R02088, EC 3.1.3.5). Catalysed by 5'-nucleotidase: CVT27_17930; 5'-nucleotidase: CVT27_10735.
* Deoxyadenosine => Deoxyinosine. Deoxyadenosine + H2O <=> Deoxyinosine + Ammonia (R02556, EC 3.5.4.4). Catalysed by adenosine deaminase: CVT27_20530, CVT27_21670, CVT27_31500.
* Deoxyadenosine <=> Adenine. Deoxyadenosine + Orthophosphate <=> Adenine + 2-Deoxy-D-ribose 1-phosphate (R02557, EC 2.4.2.1). Catalysed by purine-nucleoside phosphorylase: CVT27_21760.

This pathway is Nucleotide metabolism - Streptomyces cavourensis.
KEGG pathway scav01232
Class: Pathway map

[Modules complete in this genome]
* Adenine ribonucleotide biosynthesis, IMP => ADP,ATP (M00049)
* Guanine ribonucleotide biosynthesis, IMP => GDP,GTP (M00050)
* Pyrimidine ribonucleotide biosynthesis, UMP => UDP/UTP,CDP/CTP (M00052)
* Deoxyribonucleotide biosynthesis, ADP/GDP/CDP/UDP => dATP/dGTP/dCTP/dUTP (M00053)
* Pyrimidine deoxyribonucleotide biosynthesis, UDP => dTTP (M00938)
* Guanine ribonucleotide degradation, GMP => Urate (M00959)
* Adenine ribonucleotide degradation, AMP => Urate (M00958)
